# Metabolic pathways - Roseomonas fluvialis (part 5 of 8)
KEGG pathway rfl01100
Organism: Roseomonas fluvialis (Prokaryotes > Bacteria > Alphaproteobacteria > Roseomonas)
Projected from a reference pathway through KEGG orthologs, so not all of it need apply to this organism.
Only part of this genome's gene assignments is listed here.

NAD biosynthesis, aspartate => quinolinate => NAD (module M00115, partly present)
(4) Nicotinate D-ribonucleotide <=> Deamino-NAD+. ATP + Nicotinate D-ribonucleotide <=> Diphosphate + Deamino-NAD+ (R03005, EC 2.7.7.18). Catalysed by nicotinate-nucleotide adenylyltransferase: nadD (Rmf_40480).
(5) Deamino-NAD+ <=> NAD+. ATP + Deamino-NAD+ + Ammonia <=> AMP + Diphosphate + NAD+ (R00189, EC 6.3.1.5). Catalysed by NAD+ synthase: nadE (Rmf_17810).

Galactonate degradation, De Ley-Doudoroff pathway, galactonate => glycerate-3P (module M00552, partly present)
(1) D-Galactonate <=> 2-Dehydro-3-deoxy-D-galactonate. D-Galactonate <=> 2-Dehydro-3-deoxy-D-galactonate + H2O (R03033, EC 4.2.1.6). Catalysed by galactonate dehydratase: Rmf_07180.
(2) 2-Dehydro-3-deoxy-D-galactonate <=> 2-Dehydro-3-deoxy-6-phospho-D-galactonate. ATP + 2-Dehydro-3-deoxy-D-galactonate <=> ADP + 2-Dehydro-3-deoxy-6-phospho-D-galactonate (R03387, EC 2.7.1.58). Catalysed by 2-dehydro-3-deoxygalactonokinase: dgoK (Rmf_30430).
(3) 2-Dehydro-3-deoxy-6-phospho-D-galactonate <=> D-Glyceraldehyde 3-phosphate. Reaction R01064.
(4) D-Glyceraldehyde 3-phosphate <=> 3-Phospho-D-glyceroyl phosphate. Reaction R01061 (gapA_1), as in step 5 of module M00003.
(5) 3-Phospho-D-glyceroyl phosphate <=> 3-Phospho-D-glycerate. Reaction R01512 (pgk), as in step 4 of module M00003.

Semi-phosphorylative Entner-Doudoroff pathway, gluconate => glycerate-3P (module M00308, partly present)
(1) D-Gluconic acid <=> 2-Dehydro-3-deoxy-D-gluconate. Reaction R01538.
(2) 2-Dehydro-3-deoxy-D-gluconate <=> 2-Dehydro-3-deoxy-6-phospho-D-gluconate. ATP + 2-Dehydro-3-deoxy-D-gluconate <=> ADP + 2-Dehydro-3-deoxy-6-phospho-D-gluconate (R01541, EC 2.7.1.45). Catalysed by 2-dehydro-3-deoxygluconokinase: Rmf_27060.
(3) 2-Dehydro-3-deoxy-6-phospho-D-gluconate <=> D-Glyceraldehyde 3-phosphate + Pyruvate (R05605, EC 4.1.2.14). Catalysed by 2-dehydro-3-deoxyphosphogluconate aldolase / (4S)-4-hydroxy-2-oxoglutarate aldolase: eda (Rmf_27050).
(4) D-Glyceraldehyde 3-phosphate <=> 3-Phospho-D-glyceroyl phosphate. Reaction R01061 (gapA_1), as in step 5 of module M00003.
(5) 3-Phospho-D-glyceroyl phosphate <=> 3-Phospho-D-glycerate. Reaction R01512 (pgk), as in step 4 of module M00003.

Ketone body biosynthesis, acetyl-CoA => acetoacetate/3-hydroxybutyrate/acetone (module M00088, partly present)
(1) Acetyl-CoA <=> Acetoacetyl-CoA. Reaction R00238 (Rmf_00130, Rmf_06850, phbA, Rmf_24690), as in step 28 of module M00087.
(2) Acetoacetyl-CoA + Acetyl-CoA <=> (S)-3-Hydroxy-3-methylglutaryl-CoA. Reaction R01978.
(3) (S)-3-Hydroxy-3-methylglutaryl-CoA <=> Acetoacetate + Acetyl-CoA. Reaction R01360 (hmgL), as in step 8 of module M00036.
(4) Acetoacetate <=> (R)-3-Hydroxybutanoate. (R)-3-Hydroxybutanoate + NAD+ <=> Acetoacetate + NADH + H+ (R01361, EC 1.1.1.30). Catalysed by 3-hydroxybutyrate dehydrogenase: bdhA (Rmf_04450), bdhA1 (Rmf_09960).
(5) From the product of step 3: Acetoacetate <=> Acetone. Acetoacetate <=> Acetone + CO2 (R01366, EC 4.1.1.4). Catalysed by acetoacetate decarboxylase: adc2 (Rmf_51540).

GABA (gamma-Aminobutyrate) shunt (module M00027, partly present)
(1) L-Glutamate <=> 4-Aminobutanoate. Reaction R00261.
(2) 4-Aminobutanoate <=> Succinate semialdehyde. 4-Aminobutanoate + Pyruvate <=> Succinate semialdehyde + L-Alanine (R10178, EC 2.6.1.96). Catalysed by 4-aminobutyrate---pyruvate transaminase: Rmf_14550.
(3) Succinate semialdehyde <=> Succinate. Succinate semialdehyde + NAD+ + H2O <=> Succinate + NADH + H+ (R00713, EC 1.2.1.16). Catalysed by succinate-semialdehyde dehydrogenase / glutarate-semialdehyde dehydrogenase: davD (Rmf_17720), Rmf_44540. Alternatively: Succinate semialdehyde + NADP+ + H2O <=> Succinate + NADPH + H+ (R00714, EC 1.2.1.16, 1.2.1.79). Catalysed by succinate-semialdehyde dehydrogenase / glutarate-semialdehyde dehydrogenase: davD, Rmf_44540.

C10-C20 isoprenoid biosynthesis, bacteria (module M00364, partly present)
(1) Dimethylallyl diphosphate + Isopentenyl diphosphate <=> Geranyl diphosphate. Dimethylallyl diphosphate + Isopentenyl diphosphate <=> Diphosphate + Geranyl diphosphate (R01658, EC 2.5.1.1). Catalysed by farnesyl diphosphate synthase: Rmf_48890; geranylgeranyl diphosphate synthase, type II: Rmf_22200.
(2) Geranyl diphosphate + Isopentenyl diphosphate <=> trans,trans-Farnesyl diphosphate. Geranyl diphosphate + Isopentenyl diphosphate <=> Diphosphate + trans,trans-Farnesyl diphosphate (R02003, EC 2.5.1.10). Catalysed by farnesyl diphosphate synthase: Rmf_48890; geranylgeranyl diphosphate synthase, type II: Rmf_22200.
(3) trans,trans-Farnesyl diphosphate + Isopentenyl diphosphate <=> Geranylgeranyl diphosphate. trans,trans-Farnesyl diphosphate + Isopentenyl diphosphate <=> Diphosphate + Geranylgeranyl diphosphate (R02061, EC 2.5.1.29). Catalysed by geranylgeranyl diphosphate synthase, type II: Rmf_22200.

Methionine degradation (module M00035, partly present)
(1) L-Methionine <=> S-Adenosyl-L-methionine. Reaction R00177 (metK2), as in step 1 of module M00034.
(2) S-Adenosyl-L-methionine <=> S-Adenosyl-L-homocysteine. S-Adenosyl-L-methionine + DNA cytosine <=> S-Adenosyl-L-homocysteine + 5-Methylcytosine in DNA (R04858, EC 2.1.1.37). Catalysed by DNA (cytosine-5)-methyltransferase 1: Rmf_01710.
(3) S-Adenosyl-L-homocysteine <=> L-Homocysteine. S-Adenosyl-L-homocysteine + H2O <=> Adenosine + L-Homocysteine (R00192, EC 3.13.2.1). Catalysed by adenosylhomocysteinase: ahcY (Rmf_00140).
(4) L-Serine + L-Homocysteine <=> L-Cystathionine. Reaction R01290.

CMP-KDO biosynthesis, ribulose-5P => CMP-KDO (module M00063, partly present)
(1) D-Ribulose 5-phosphate <=> D-Arabinose 5-phosphate. D-Arabinose 5-phosphate <=> D-Ribulose 5-phosphate (R01530, EC 5.3.1.13). Catalysed by arabinose-5-phosphate isomerase: Rmf_01400.
(2) D-Arabinose 5-phosphate <=> 3-Deoxy-D-manno-octulosonate 8-phosphate. 3-Deoxy-D-manno-octulosonate 8-phosphate + Orthophosphate <=> Phosphoenolpyruvate + D-Arabinose 5-phosphate + H2O (R03254, EC 2.5.1.55). Catalysed by 2-dehydro-3-deoxyphosphooctonate aldolase (KDO 8-P synthase): kdsA (Rmf_32280).
(3) 3-Deoxy-D-manno-octulosonate 8-phosphate <=> 3-Deoxy-D-manno-octulosonate. Reaction R03350.
(4) 3-Deoxy-D-manno-octulosonate <=> CMP-3-deoxy-D-manno-octulosonate. CTP + 3-Deoxy-D-manno-octulosonate <=> Diphosphate + CMP-3-deoxy-D-manno-octulosonate (R03351, EC 2.7.7.38). Catalysed by 3-deoxy-manno-octulosonate cytidylyltransferase (CMP-KDO synthetase): kdsB (Rmf_08090).

Isoleucine biosynthesis, pyruvate => 2-oxobutanoate (module M00535, partly present)
(1) Pyruvate <=> (R)-2-Methylmalate. Reaction R07399.
(2) (R)-2-Methylmalate <=> 2-Methylmaleate. (R)-2-Methylmalate <=> 2-Methylmaleate + H2O (R03896, EC 4.2.1.35). Catalysed by 3-isopropylmalate/(R)-2-methylmalate dehydratase large subunit: leuC1, leuC; 3-isopropylmalate/(R)-2-methylmalate dehydratase small subunit: leuD_1, leuD_2.
(3) 2-Methylmaleate <=> D-erythro-3-Methylmalate. 2-Methylmaleate + H2O <=> D-erythro-3-Methylmalate (R03898, EC 4.2.1.35). Catalysed by 3-isopropylmalate/(R)-2-methylmalate dehydratase large subunit: leuC1, leuC; 3-isopropylmalate/(R)-2-methylmalate dehydratase small subunit: leuD_1, leuD_2.
(4) D-erythro-3-Methylmalate <=> 2-Oxobutanoate. 2-Oxobutanoate + CO2 + NADH + H+ <=> D-erythro-3-Methylmalate + NAD+ (R00994, EC 1.1.1.85). Catalysed by 3-isopropylmalate dehydrogenase: Rmf_16980, leuB1, leuB.

Pyrimidine degradation, uracil => 3-hydroxypropanoate (module M00939, partly present)
(1) Uracil <=> (Z)-3-Ureidoacrylate peracid. Uracil + Reduced FMN + Oxygen <=> (Z)-3-Ureidoacrylate peracid + FMN (R09936, EC 1.14.99.46). Catalysed by pyrimidine oxygenase: rutA_1 (Rmf_00330), rutA_2 (Rmf_13210); flavin reductase: rutF (Rmf_34710).
(2) (Z)-3-Ureidoacrylate peracid <=> (Z)-3-Peroxyaminoacrylate. (Z)-3-Ureidoacrylate peracid + H2O <=> (Z)-3-Peroxyaminoacrylate + Carbamate (R09947, EC 3.5.1.110). Catalysed by ureidoacrylate peracid hydrolase: rutB_1 (Rmf_28120), Rmf_38600.
(3) (Z)-3-Peroxyaminoacrylate <=> Aminoacrylate. Reaction R09982.
(4) Aminoacrylate <=> 3-Oxopropanoate. Reaction R09983.
(5) 3-Oxopropanoate <=> 3-Hydroxypropanoate. 3-Hydroxypropanoate + NADP+ <=> 3-Oxopropanoate + NADPH + H+ (R09289, EC 1.1.1.-). Catalysed by 3-hydroxypropanoate dehydrogenase: Rmf_46950.

Thiamine biosynthesis, archaea, AIR (+ NAD+) => TMP/TPP (module M00896, partly present)
(1) Glycine + NAD+ <=> ADP-5-ethyl-4-methylthiazole-2-carboxylate. Reaction R12026.
(2) ADP-5-ethyl-4-methylthiazole-2-carboxylate <=> 2-(2-Carboxy-4-methylthiazol-5-yl)ethyl phosphate. Reaction R10711.
(3) New starting compound: Aminoimidazole ribotide <=> 4-Amino-2-methyl-5-(phosphooxymethyl)pyrimidine. Reaction R03472.
(4) 4-Amino-2-methyl-5-(phosphooxymethyl)pyrimidine <=> 4-Amino-5-hydroxymethyl-2-methylpyrimidine diphosphate. ATP + 4-Amino-2-methyl-5-(phosphooxymethyl)pyrimidine <=> ADP + 4-Amino-5-hydroxymethyl-2-methylpyrimidine diphosphate (R04509, EC 2.7.4.7). Catalysed by hydroxymethylpyrimidine/phosphomethylpyrimidine kinase: Rmf_14300.
(5) 4-Amino-5-hydroxymethyl-2-methylpyrimidine diphosphate + 2-(2-Carboxy-4-methylthiazol-5-yl)ethyl phosphate <=> Thiamin monophosphate. 4-Amino-5-hydroxymethyl-2-methylpyrimidine diphosphate + 2-(2-Carboxy-4-methylthiazol-5-yl)ethyl phosphate <=> Thiamin monophosphate + Diphosphate + CO2 (R10712, EC 2.5.1.3). Catalysed by thiamine-phosphate pyrophosphorylase: thiE (Rmf_13960).
(6) Thiamin monophosphate <=> Thiamin diphosphate. ATP + Thiamin monophosphate <=> ADP + Thiamin diphosphate (R00617, EC 2.7.4.16). Catalysed by thiamine-monophosphate kinase: thiL (Rmf_19450).

Thiamine salvage pathway, HMP/HET => TMP (module M00899, partly present)
(1) 5-(2-Hydroxyethyl)-4-methylthiazole <=> 4-Methyl-5-(2-phosphooxyethyl)thiazole. Reaction R04448.
(2) New starting compound: 4-Amino-5-hydroxymethyl-2-methylpyrimidine <=> 4-Amino-2-methyl-5-(phosphooxymethyl)pyrimidine. ATP + 4-Amino-5-hydroxymethyl-2-methylpyrimidine <=> ADP + 4-Amino-2-methyl-5-(phosphooxymethyl)pyrimidine (R03471, EC 2.7.1.49). Catalysed by hydroxymethylpyrimidine/phosphomethylpyrimidine kinase: Rmf_14300.
(3) 4-Amino-2-methyl-5-(phosphooxymethyl)pyrimidine <=> 4-Amino-5-hydroxymethyl-2-methylpyrimidine diphosphate. Reaction R04509 (Rmf_14300), as in step 4 of module M00896.
(4) 4-Amino-5-hydroxymethyl-2-methylpyrimidine diphosphate + 4-Methyl-5-(2-phosphooxyethyl)thiazole <=> Thiamin monophosphate. 4-Amino-5-hydroxymethyl-2-methylpyrimidine diphosphate + 4-Methyl-5-(2-phosphooxyethyl)thiazole <=> Diphosphate + Thiamin monophosphate (R03223, EC 2.5.1.3). Catalysed by thiamine-phosphate pyrophosphorylase: thiE.

UDP-MurNAc biosynthesis, anhMurNAc => UDP-MurNAc (module M00996, partly present)
(1) 1,6-Anhydro-N-acetyl-beta-muramate <=> N-Acetylmuramic acid 6-phosphate. ATP + 1,6-Anhydro-N-acetyl-beta-muramate + H2O <=> ADP + N-Acetylmuramic acid 6-phosphate (R12755, EC 2.7.1.170). Catalysed by anhydro-N-acetylmuramic acid kinase: anmK (Rmf_31820).
(2) N-Acetylmuramic acid 6-phosphate <=> N-Acetylmuramate. Reaction R11785.
(3) N-Acetylmuramate <=> N-Acetylmuramic acid alpha-1-phosphate. N-Acetylmuramate + ATP <=> N-Acetylmuramic acid alpha-1-phosphate + ADP (R11024, EC 2.7.1.221). Catalysed by N-acetylmuramate 1-kinase: Rmf_52490.
(4) N-Acetylmuramic acid alpha-1-phosphate <=> UDP-N-acetylmuramate. N-Acetylmuramic acid alpha-1-phosphate + UTP <=> UDP-N-acetylmuramate + Diphosphate (R11025, EC 2.7.7.99). Catalysed by N-acetyl-alpha-D-muramate 1-phosphate uridylyltransferase: galF (Rmf_52500).

Galactose degradation, Leloir pathway, galactose => alpha-D-glucose-1P (module M00632, partly present)
(1) D-Galactose <=> alpha-D-Galactose (R10619, EC 5.1.3.3). Catalysed by aldose 1-epimerase: Rmf_41680.
(2) alpha-D-Galactose <=> alpha-D-Galactose 1-phosphate. Reaction R01092.
(3) alpha-D-Galactose 1-phosphate + UDP-glucose <=> UDP-alpha-D-galactose + D-Glucose 1-phosphate. Reaction R00955.
(4) UDP-alpha-D-galactose <=> UDP-glucose. UDP-glucose <=> UDP-alpha-D-galactose (R00291, EC 5.1.3.2). Catalysed by UDP-glucose 4-epimerase: Rmf_38550.

Dimethylsulfoniopropionate (DMSP) degradation, demethylation pathway, DMSP => methanethiol (module M00990, partly present)
(1) S,S-Dimethyl-beta-propiothetin <=> 3-(Methylthio)propanoate. Reaction R10333.
(2) 3-(Methylthio)propanoate <=> 3-(Methylthio)propanoyl-CoA. ATP + 3-(Methylthio)propanoate + CoA <=> AMP + Diphosphate + 3-(Methylthio)propanoyl-CoA (R10820, EC 6.2.1.44). Catalysed by 3-(methylthio)propionyl---CoA ligase: Rmf_12060.
(3) 3-(Methylthio)propanoyl-CoA <=> 3-(Methylthio)acryloyl-CoA. 3-(Methylthio)propanoyl-CoA + Acceptor <=> 3-(Methylthio)acryloyl-CoA + Reduced acceptor (R11130, EC 1.3.99.41). Catalysed by 3-(methylsulfanyl)propanoyl-CoA dehydrogenase: Rmf_41700.
(4) 3-(Methylthio)acryloyl-CoA <=> Methanethiol + Acetaldehyde. Reaction R10936.

Further reactions
(25R)-3alpha,7alpha,12alpha-Trihydroxy-5beta-cholestan-26-oyl-CoA <=> (25S)-3alpha,7alpha,12alpha-Trihydroxy-5beta-cholestan-26-oyl-CoA (R08734, EC 5.1.99.4). Catalysed by alpha-methylacyl-CoA racemase: mcr (Rmf_17180).
(25R)-3alpha,7alpha-Dihydroxy-5beta-cholestanoyl-CoA <=> (25S)-3alpha,7alpha-Dihydroxy-5beta-cholestanoyl-CoA (R08739, EC 5.1.99.4). Catalysed by alpha-methylacyl-CoA racemase: mcr.
3-Hydroxypropionyl-CoA <=> Propenoyl-CoA. 3-Hydroxypropionyl-CoA <=> Propenoyl-CoA + H2O (R03045, EC 4.2.1.17). Catalysed by enoyl-CoA hydratase: Rmf_52660.
(S)-Methylmalonyl-CoA <=> (R)-Methylmalonyl-CoA. (R)-Methylmalonyl-CoA <=> (S)-Methylmalonyl-CoA (R02765, EC 5.1.99.1). Catalysed by methylmalonyl-CoA/ethylmalonyl-CoA epimerase: Rmf_33860.
3-Methylfumaryl-CoA <=> (3S)-Citramalyl-CoA. 3-Methylfumaryl-CoA + H2O <=> (3S)-Citramalyl-CoA (R09282, EC 4.2.1.153). Catalysed by 3-methylfumaryl-CoA hydratase: meh (Rmf_26040), Rmf_26160.
Catechol <=> 2-Hydroxymuconate semialdehyde. Catechol + Oxygen <=> 2-Hydroxymuconate semialdehyde (R00816, EC 1.13.11.2). Catalysed by catechol 2,3-dioxygenase: Rmf_14410.
2-Hydroxy-2,4-pentadienoate <=> 4-Hydroxy-2-oxopentanoate. 2-Hydroxy-2,4-pentadienoate + H2O <=> 4-Hydroxy-2-oxopentanoate (R02601, EC 4.2.1.80). Catalysed by 2-keto-4-pentenoate hydratase: Rmf_35610.
4-Methylcatechol <=> 2-Hydroxy-5-methyl-cis,cis-muconic semialdehyde. 4-Methylcatechol + Oxygen <=> 2-Hydroxy-5-methyl-cis,cis-muconic semialdehyde (R05295, EC 1.13.11.2). Catalysed by catechol 2,3-dioxygenase: Rmf_14410.
3-Oxo-OPC8-CoA <=> OPC6-CoA. OPC6-CoA + Acetyl-CoA <=> CoA + 3-Oxo-OPC8-CoA (R07891, EC 2.3.1.16). Catalysed by acetyl-CoA acyltransferase: Rmf_00130.
3-Oxo-OPC6-CoA <=> OPC4-CoA. OPC4-CoA + Acetyl-CoA <=> CoA + 3-Oxo-OPC6-CoA (R07895, EC 2.3.1.16). Catalysed by acetyl-CoA acyltransferase: Rmf_00130.
3-Oxo-OPC4-CoA <=> (+)-7-Isojasmonic acid CoA. (+)-7-Isojasmonic acid CoA + Acetyl-CoA <=> CoA + 3-Oxo-OPC4-CoA (R07899, EC 2.3.1.16). Catalysed by acetyl-CoA acyltransferase: Rmf_00130.
Acetoacetyl-CoA <=> (R)-3-Hydroxybutanoyl-CoA. (R)-3-Hydroxybutanoyl-CoA + NADP+ <=> Acetoacetyl-CoA + NADPH + H+ (R01977, EC 1.1.1.36). Catalysed by acetoacetyl-CoA reductase: Rmf_47120.
(R)-3-Hydroxybutanoyl-CoA <=> Crotonoyl-CoA. (R)-3-Hydroxybutanoyl-CoA <=> Crotonoyl-CoA + H2O (R03027, EC 4.2.1.55). Catalysed by 3-hydroxybutyryl-CoA dehydratase: phaJ (Rmf_00420).
(2S)-Ethylmalonyl-CoA <=> (2R)-Ethylmalonyl-CoA (R09979, EC 5.1.99.1). Catalysed by methylmalonyl-CoA/ethylmalonyl-CoA epimerase: Rmf_33860.
2-Oxoglutarate <=> L-Glutamate. L-Glutamate + NADP+ + H2O <=> 2-Oxoglutarate + Ammonia + NADPH + H+ (R00248, EC 1.4.1.13). Catalysed by glutamate synthase (NADPH) large chain: Rmf_01450; glutamate synthase (NADPH) small chain: Rmf_01440.
Phosphoenolpyruvate <=> Pyruvate. ATP + Pyruvate <=> ADP + Phosphoenolpyruvate (R00200, EC 2.7.1.40). Catalysed by pyruvate kinase: Rmf_28330.
(5S,6S)-6-Amino-5-hydroxycyclohexa-1,3-diene-1-carboxylate <=> (1R,6S)-6-Amino-5-oxocyclohex-2-ene-1-carboxylate (R09707, EC 5.3.3.17). Catalysed by trans-2,3-dihydro-3-hydroxyanthranilate isomerase: Rmf_50140.
5-Oxopentanoate <=> Glutarate. 5-Oxopentanoate + NAD+ + H2O <=> Glutarate + NADH + H+ (R02401, EC 1.2.1.20). Catalysed by succinate-semialdehyde dehydrogenase / glutarate-semialdehyde dehydrogenase: davD, Rmf_44540.
Glutarate <=> Glutaryl-CoA. Glutarate + Succinyl-CoA <=> Glutaryl-CoA + Succinate (R13035, EC 2.8.3.-). Catalysed by glutaryl-CoA transferase: Rmf_19200, Rmf_50100.
Glutaryl-CoA <=> Crotonoyl-CoA. Glutaryl-CoA + Electron-transferring flavoprotein <=> Crotonoyl-CoA + Reduced electron-transferring flavoprotein + CO2 (R02488, EC 1.3.8.6). Catalysed by glutaryl-CoA dehydrogenase: gcdH (Rmf_12470).
1,4-Dihydroxy-2-naphthoyl-CoA <=> 1,4-Dihydroxy-2-naphthoate. 1,4-Dihydroxy-2-naphthoyl-CoA + H2O <=> 1,4-Dihydroxy-2-naphthoate + CoA (R07262, EC 3.1.2.28). Catalysed by 1,4-dihydroxy-2-naphthoyl-CoA hydrolase: Rmf_38610.
D-Lysine <=> 6-Amino-2-oxohexanoate (R13034). Catalysed by D-lysine oxidase: Rmf_43800.
Hydrogenobyrinate a,c diamide <=> Cob(II)yrinate a,c diamide. Hydrogenobyrinate a,c diamide + Cobalt ion + ATP + H2O <=> Cob(II)yrinate a,c diamide + Orthophosphate + ADP + H+ (R05227, EC 6.6.1.2). Catalysed by cobaltochelatase CobS: Rmf_08390; cobaltochelatase CobT: cobT (Rmf_08380).
D-Glycerate <=> 2-Phospho-D-glycerate. D-Glycerate + ATP <=> 2-Phospho-D-glycerate + ADP (R08572, EC 2.7.1.165). Catalysed by glycerate 2-kinase: Rmf_10790; glycerate 2-kinase: Rmf_28320.
1-Deoxy-D-xylulose 5-phosphate + Iminoglycine + Thiocarboxy-[sulfur-carrier protein] <=> 2-[(2R,5Z)-2-Carboxy-4-methylthiazol-5(2H)-ylidene]ethyl phosphate. 1-Deoxy-D-xylulose 5-phosphate + Iminoglycine + Thiocarboxy-[sulfur-carrier protein] <=> 2-[(2R,5Z)-2-Carboxy-4-methylthiazol-5(2H)-ylidene]ethyl phosphate + Sulfur-carrier protein + 2 H2O (R10247, EC 2.8.1.10). Catalysed by thiazole synthase: thiG (Rmf_45570).
Demethylmenaquinol <=> Menaquinol. Demethylmenaquinol + S-Adenosyl-L-methionine <=> Menaquinol + S-Adenosyl-L-homocysteine (R09736, EC 2.1.1.163). Catalysed by demethylmenaquinone methyltransferase / 2-methoxy-6-polyprenyl-1,4-benzoquinol methylase: Rmf_26690, ubiE.
Cob(II)yrinate a,c diamide <=> Adenosyl cobyrinate a,c diamide. 2 ATP + 2 Cob(II)yrinate a,c diamide + [Reduced NADPH---hemoprotein reductase] <=> 2 Triphosphate + 2 Adenosyl cobyrinate a,c diamide + [Oxidized NADPH---hemoprotein reductase] (R12184, EC 2.5.1.17). Catalysed by cob(I)alamin adenosyltransferase: Rmf_35430.
5-Carboxy-2-pentenoyl-CoA <=> (3S)-3-Hydroxyadipyl-CoA. 5-Carboxy-2-pentenoyl-CoA + H2O <=> (3S)-3-Hydroxyadipyl-CoA (R06942, EC 4.2.1.17). Catalysed by enoyl-CoA hydratase: Rmf_52660.
(3S)-3-Hydroxyadipyl-CoA <=> 3-Oxoadipyl-CoA. (3S)-3-Hydroxyadipyl-CoA + NAD+ <=> 3-Oxoadipyl-CoA + NADH + H+ (R06941, EC 1.1.1.157). Catalysed by 3-hydroxybutyryl-CoA dehydrogenase: Rmf_25680.
3-Oxoadipyl-CoA <=> Succinyl-CoA. Succinyl-CoA + Acetyl-CoA <=> CoA + 3-Oxoadipyl-CoA (R00829, EC 2.3.1.16). Catalysed by acetyl-CoA acyltransferase: Rmf_00130.
Coproporphyrin III <=> Fe-coproporphyrin III. Fe-coproporphyrin III + 2 H+ <=> Coproporphyrin III + Fe2+ (R11329, EC 4.99.1.9). Catalysed by protoporphyrin/coproporphyrin ferrochelatase: hemH.
L-Formylkynurenine <=> L-Kynurenine. L-Formylkynurenine + H2O <=> Formate + L-Kynurenine (R01959, EC 3.5.1.9). Catalysed by arylformamidase: Rmf_29020.
Oxaloacetate <=> L-Aspartate. L-Aspartate + 2-Oxoglutarate <=> Oxaloacetate + L-Glutamate (R00355, EC 2.6.1.1). Catalysed by aspartate aminotransferase: aatA_1, aatA_2.
Glycine <=> 5-Aminolevulinate. Succinyl-CoA + Glycine <=> 5-Aminolevulinate + CoA + CO2 (R00830, EC 2.3.1.37). Catalysed by 5-aminolevulinate synthase: hemA (Rmf_22110).
N-Acetyl-L-citrulline <=> L-Citrulline. N-Acetyl-L-citrulline + H2O <=> Acetate + L-Citrulline (R09107, EC 3.5.1.16). Catalysed by acetylornithine deacetylase: Rmf_05650, Rmf_16210, Rmf_27130, Rmf_47720.
Anthraniloyl-CoA <=> 2-Methylquinolin-4-ol. Anthraniloyl-CoA + 2 Malonyl-CoA <=> 2-Methylquinolin-4-ol + 3 CO2 + 3 CoA (R12049, EC 2.3.1.-). Catalysed by acyl carrier protein: acpC (Rmf_05080), Rmf_38080.
Indoleglycerol phosphate <=> Indole. Indoleglycerol phosphate <=> Indole + D-Glyceraldehyde 3-phosphate (R02340, EC 4.2.1.20). Catalysed by tryptophan synthase alpha chain: trpA; tryptophan synthase beta chain: trpB.
Acetate <=> Acetyl phosphate. ATP + Acetate <=> ADP + Acetyl phosphate (R00315, EC 2.7.2.1). Catalysed by acetate kinase: ackA_1 (Rmf_25590), ackA_2 (Rmf_42480).
Acetate <=> Acetyl-CoA. ATP + Acetate + CoA <=> AMP + Diphosphate + Acetyl-CoA (R00235, EC 6.2.1.1). Catalysed by acetyl-CoA synthetase: Rmf_09490, acsA_1 (Rmf_11360), Rmf_17000, acsA_2 (Rmf_49230).
L-Gulonate <=> L-Gulono-1,4-lactone. L-Gulono-1,4-lactone + H2O <=> L-Gulonate (R02933, EC 3.1.1.17). Catalysed by gluconolactonase: Rmf_45900.
2-Amino-3-carboxymuconate semialdehyde <=> 2-Aminomuconate semialdehyde. 2-Amino-3-carboxymuconate semialdehyde <=> 2-Aminomuconate semialdehyde + CO2 (R04323, EC 4.1.1.45). Catalysed by aminocarboxymuconate-semialdehyde decarboxylase: Rmf_28750.
5,10-Methylenetetrahydrofolate <=> 5-Methyltetrahydrofolate. 5-Methyltetrahydrofolate + NAD+ <=> 5,10-Methylenetetrahydrofolate + NADH + H+ (R07168, EC 1.5.1.54). Catalysed by methylenetetrahydrofolate reductase (NADH): Rmf_02090.
2-trans,6-trans-Farnesal <=> Farnesoic acid. 2-trans,6-trans-Farnesal + NAD+ + H2O <=> Farnesoic acid + NADH + H+ (R08146, EC 1.2.1.3). Catalysed by aldehyde dehydrogenase (NAD+): Rmf_19180, Rmf_21020.
5-Hydroxyisourate <=> 5-Hydroxy-2-oxo-4-ureido-2,5-dihydro-1H-imidazole-5-carboxylate. 5-Hydroxyisourate + H2O <=> 5-Hydroxy-2-oxo-4-ureido-2,5-dihydro-1H-imidazole-5-carboxylate (R06601, EC 3.5.2.17). Catalysed by 5-hydroxyisourate hydrolase: Rmf_27730.
(S)-Allantoin <=> Allantoate. (S)-Allantoin + H2O <=> Allantoate (R02425, EC 3.5.2.5). Catalysed by allantoinase: Rmf_30080.
Nicotinate <=> 6-Hydroxynicotinate. Nicotinate + H2O + 2 Ferricytochrome <=> 6-Hydroxynicotinate + 2 Ferrocytochrome + 2 H+ (R09473, EC 1.17.2.1). Catalysed by nicotinate dehydrogenase subunit B: Rmf_20240.
Maleamate <=> Maleic acid. Maleic acid + Ammonia <=> Maleamate + H2O (R03540, EC 3.5.1.107). Catalysed by maleamate amidohydrolase: Rmf_38430.
Maleic acid <=> Fumarate (R01087, EC 5.2.1.1). Catalysed by maleate isomerase: Rmf_03040, Rmf_04230.
L-Threonine <=> 2-Oxobutanoate. L-Threonine <=> 2-Oxobutanoate + Ammonia (R00996, EC 4.3.1.19). Catalysed by threonine dehydratase: Rmf_00220, Rmf_00760, Rmf_36940, Rmf_44850.
Ammonia <=> L-Glutamine. ATP + L-Glutamate + Ammonia <=> ADP + Orthophosphate + L-Glutamine (R00253, EC 6.3.1.2). Catalysed by glutamine synthetase: Rmf_12640.
(2R)-3-Sulfolactate <=> 3-Sulfopyruvate. (2R)-3-Sulfolactate + NAD+ <=> 3-Sulfopyruvate + NADH + H+ (R07136, EC 1.1.1.37). Catalysed by malate dehydrogenase: mdh.
(R)-Pantoate + beta-Alanine <=> Pantothenate. ATP + (R)-Pantoate + beta-Alanine <=> AMP + Diphosphate + Pantothenate (R02473, EC 6.3.2.1). Catalysed by pantoate--beta-alanine ligase: panC (Rmf_09890).
Reduced FMN <=> FMN. Reduced FMN + NAD+ <=> FMN + NADH + H+ (R05705, EC 1.5.1.39). Catalysed by FMN reductase [NAD(P)H]: Rmf_12210.
4'-Dephosphorylated 1-PEtN-KDO-lipid A <=> H. pylori KDO-lipid A. 4'-Dephosphorylated 1-PEtN-KDO-lipid A + H2O <=> H. pylori KDO-lipid A + (R)-3-(Tetradecanoyloxy)hexadecanoic acid (R12204, EC 3.1.1.-). Catalysed by lipid A 3-O-deacylase: Rmf_18630.
L-Serine <=> Pyruvate. L-Serine <=> Pyruvate + Ammonia (R00220, EC 4.3.1.17, 4.3.1.19). Catalysed by L-serine dehydratase: sdaA (Rmf_02850); threonine dehydratase: Rmf_00220, Rmf_00760, Rmf_36940, Rmf_44850.
3-Aminopropanal <=> beta-Alanine. 3-Aminopropanal + NAD+ + H2O <=> beta-Alanine + NADH + H+ (R00904, EC 1.2.1.3). Catalysed by aldehyde dehydrogenase (NAD+): Rmf_19180, Rmf_21020.
UDP-N-acetyl-alpha-D-glucosamine <=> UDP-N-acetyl-2-amino-2-deoxy-D-glucuronate. UDP-N-acetyl-alpha-D-glucosamine + 2 NAD+ + H2O <=> UDP-N-acetyl-2-amino-2-deoxy-D-glucuronate + 2 NADH + 2 H+ (R00421, EC 1.1.1.136). Catalysed by UDP-N-acetyl-D-glucosamine dehydrogenase: Rmf_19940.
UDP-2-acetamido-2-deoxy-alpha-D-ribo-hex-3-uluronate <=> UDP-2-acetamido-3-amino-2,3-dideoxy-alpha-D-glucuronate. UDP-2-acetamido-2-deoxy-alpha-D-ribo-hex-3-uluronate + L-Glutamate <=> UDP-2-acetamido-3-amino-2,3-dideoxy-alpha-D-glucuronate + 2-Oxoglutarate (R10141, EC 2.6.1.98). Catalysed by UDP-2-acetamido-2-deoxy-ribo-hexuluronate aminotransferase: Rmf_05310.
gamma-Carotene <=> 1'-Hydroxy-gamma-carotene. gamma-Carotene + H2O <=> 1'-Hydroxy-gamma-carotene (R07516, EC 4.2.1.131). Catalysed by carotenoid 1,2-hydratase: Rmf_22360.
1'-Hydroxy-1',2'-dihydro-beta,psi-caroten-4'-one <=> Thiothece-474. 1'-Hydroxy-1',2'-dihydro-beta,psi-caroten-4'-one + S-Adenosyl-L-methionine <=> Thiothece-474 + S-Adenosyl-L-homocysteine (R12753, EC 2.1.1.210). Catalysed by demethylspheroidene O-methyltransferase: Rmf_22210.
Agmatine <=> Putrescine. Agmatine + H2O <=> Putrescine + Urea (R01157, EC 3.5.3.11). Catalysed by agmatinase: Rmf_45240.
N4-Acetylaminobutanal <=> 4-Acetamidobutanoate. N4-Acetylaminobutanal + NAD+ + H2O <=> 4-Acetamidobutanoate + NADH + H+ (R05050, EC 1.2.1.3). Catalysed by aldehyde dehydrogenase (NAD+): Rmf_19180, Rmf_21020.
2,5-Dioxopentanoate <=> 2-Oxoglutarate. 2,5-Dioxopentanoate + NADP+ + H2O <=> 2-Oxoglutarate + NADPH + H+ (R00264, EC 1.2.1.3). Catalysed by aldehyde dehydrogenase (NAD+): Rmf_19180, Rmf_21020.
(S)-1-Pyrroline-5-carboxylate <=> L-Proline. L-Proline + NAD+ <=> (S)-1-Pyrroline-5-carboxylate + NADH + H+ (R01248, EC 1.5.1.2). Catalysed by pyrroline-5-carboxylate reductase: proC.
Sedoheptulose 7-phosphate <=> D-glycero-alpha-D-manno-Heptose 7-phosphate (R09769, EC 5.3.1.28). Catalysed by D-sedoheptulose 7-phosphate isomerase: gmhA.
dTDP-4-oxo-6-deoxy-D-glucose <=> dTDP-4-amino-4,6-dideoxy-D-galactose. dTDP-4-amino-4,6-dideoxy-D-galactose + 2-Oxoglutarate <=> dTDP-4-oxo-6-deoxy-D-glucose + L-Glutamate (R04438, EC 2.6.1.59). Catalysed by dTDP-4-amino-4,6-dideoxygalactose transaminase: Rmf_34150.
Prephenate <=> Phenylpyruvate. Prephenate <=> Phenylpyruvate + H2O + CO2 (R01373, EC 4.2.1.51, 4.2.1.91). Catalysed by cyclohexadienyl dehydratase: Rmf_20190; prephenate dehydratase: Rmf_08080.
Phenylpyruvate <=> L-Phenylalanine. L-Phenylalanine + 2-Oxoglutarate <=> Phenylpyruvate + L-Glutamate (R00694, EC 2.6.1.1, 2.6.1.9). Catalysed by aspartate aminotransferase: aatA_1, aatA_2; histidinol-phosphate aminotransferase: hisC.
Prephenate <=> 3-(4-Hydroxyphenyl)pyruvate. Prephenate + NAD+ <=> 3-(4-Hydroxyphenyl)pyruvate + CO2 + NADH + H+ (R01728, EC 1.3.1.12). Catalysed by cyclohexadieny/prephenate dehydrogenase: Rmf_01890.
L-Arogenate <=> L-Tyrosine. L-Arogenate + NAD+ <=> L-Tyrosine + CO2 + NADH + H+ (R00732, EC 1.3.1.43). Catalysed by cyclohexadieny/prephenate dehydrogenase: Rmf_01890.
4,5-Dihydroxyphthalate <=> 3,4-Dihydroxybenzoate. 4,5-Dihydroxyphthalate <=> 3,4-Dihydroxybenzoate + CO2 (R01635, EC 4.1.1.55). Catalysed by 4,5-dihydroxyphthalate decarboxylase: Rmf_28790.
L-Arogenate <=> L-Phenylalanine. L-Arogenate <=> L-Phenylalanine + H2O + CO2 (R00691, EC 4.2.1.51, 4.2.1.91). Catalysed by cyclohexadienyl dehydratase: Rmf_20190; prephenate dehydratase: Rmf_08080.
UDP-glucuronate <=> UDP-D-xylose. UDP-glucuronate <=> UDP-D-xylose + CO2 (R01384, EC 4.1.1.35). Catalysed by UDP-glucuronate decarboxylase: Rmf_31500.
L-Ornithine <=> Putrescine. L-Ornithine <=> Putrescine + CO2 (R00670, EC 4.1.1.17). Catalysed by ornithine decarboxylase: Rmf_12940, Rmf_45620.
Sphingosine 1-phosphate <=> Ethanolamine phosphate. Sphingosine 1-phosphate <=> Ethanolamine phosphate + Hexadecenal (R06516, EC 4.1.2.27). Catalysed by sphinganine-1-phosphate aldolase: Rmf_25640.
Starch <=> D-Glucose 1-phosphate. Starch + Orthophosphate <=> Amylose + D-Glucose 1-phosphate (R02111, EC 2.4.1.1). Catalysed by glycogen phosphorylase: Rmf_43700; glycogen debranching enzyme: Rmf_43740.
D-Arginine <=> 5-Guanidino-2-oxopentanoate. D-Arginine + Acceptor + H2O <=> 5-Guanidino-2-oxopentanoate + Ammonia + Reduced acceptor (R11018, EC 1.4.99.6). Catalysed by D-arginine dehydrogenase: dauA (Rmf_44840).
UDP-N-acetyl-alpha-D-glucosamine <=> UDP-N-acetyl-D-mannosamine (R00420, EC 5.1.3.14). Catalysed by UDP-N-acetylglucosamine 2-epimerase (non-hydrolysing): bplD (Rmf_49080).
